One subsystem of mcadre_results (LewisLabUCSD/iCHO3K), a genome-scale metabolic model of Homo sapiens: 9 reactions and 4 genes.

1. hypothetical enyme, EC 3.1.3.74
   H2O + Pyridoxamine 5'-phosphate => Phosphate + Pyridoxamine  (cytosol)
   Genes: PDXP

2. pyridoxamine kinase, EC 2.7.1.35
   ATP + Pyridoxamine => ADP + H+ + Pyridoxamine 5'-phosphate  (cytosol)
   Genes: PDXK

3. pyridoxamine 5'-phosphate oxidase
   H2O + O2 + Pyridoxamine 5'-phosphate <=> Hydrogen peroxide + Ammonium + Pyridoxal 5'-phosphate  (cytosol)
   Genes: PNPO

4. pyridoxine 5'-phosphate oxidase
   O2 + Pyridoxine 5'-phosphate <=> Hydrogen peroxide + Pyridoxal 5'-phosphate  (cytosol)
   Genes: PNPO

5. Pyridoxal 5-phosphate phosphatase, EC 3.1.3.74
   H2O + Pyridoxal 5'-phosphate => Phosphate + Pyridoxal  (cytosol)
   Genes: PDXP

6. pyridoxal dehydrogenase, EC 1.2.3.8
   H2O + O2 + Pyridoxal => 4-Pyridoxate + Hydrogen peroxide  (cytosol)
   Genes: AOX1

7. pyridoxal kinase, EC 2.7.1.35
   ATP + Pyridoxal => ADP + H+ + Pyridoxal 5'-phosphate  (cytosol)
   Genes: PDXK

8. Pyridoxine 5-phosphate phosphatase, EC 3.1.3.74
   H2O + Pyridoxine 5'-phosphate => Phosphate + Pyridoxine  (cytosol)
   Genes: PDXP

9. pyridoxine kinase, EC 2.7.1.35
   ATP + Pyridoxine => ADP + H+ + Pyridoxine 5'-phosphate  (cytosol)
   Genes: PDXK

Genes: PDXP, PNPO, PDXK, AOX1

Subsystem: Vitamin B6 Metabolism